Gut microbiome atlas model msp_0506: Sphingolipid metabolism
Organism: Dorea formicigenerans (metagenomic species pangenome msp_0506)
7 reactions.
The model file names no subsystems; reactions are grouped by the subsystem or pathway that their identifiers have in BiGG, VMH, KEGG or MetaCyc, so a group may be only a fragment of its pathway.

reaction | equation | compartment | EC | gene rule | PMID
rxn01411 | ATP + Sphingoid => ADP + Sphingosine 1-phosphate | cytosol | 2.7.1.91 | - | -
rxn02133: ATP:sphinganine 1-phosphotransferase | ATP + Sphinganine => ADP + Sphinganine 1-phosphate | cytosol | 2.7.1.91 | - | -
rxn02409: beta-D-Galactosyl-1,4-beta-D-glucosylceramide galactohydrolase | H2O + LacCer => beta D-Galactose + Glucocerebroside | cytosol | 3.2.1.23 | - | -
rxn01089: D-Glucosyl-N-acylsphingosine glucohydrolase | H2O + Glucocerebroside => D-Glucose + Ceramide | cytosol | 3.2.1.45 | - | -
rxn02821: Acylneuraminyl hydrolase | H2O + GM4 => Neu5Ac + Cerebroside | cytosol | 3.2.1.18 | - | -
rxn06798: Sulfatide sulfohydrolase | H2O + Sulfatide => Sulfate + H+ + Cerebroside | cytosol | 3.1.6.1, 3.1.6.8 | - | -
rxn11567: beta-D-Galactosyl-1,4-beta-D-glucosylceramide galactohydrolase | H2O + LacCer => Galactose + Glucocerebroside | cytosol | 3.2.1.23 | - | -